A KEGG organism pathway
Organism: Trypanosoma brucei brucei (Eukaryotes > Protists > Euglenozoa > Kinetoplasts)
Projected from a reference pathway through KEGG orthologs, so not all of it need apply to this organism.

[Reaction sequence 1]
Step 1: D-Fructose 6-phosphate => D-Glucosamine 6-phosphate. L-Glutamine + D-Fructose 6-phosphate <=> L-Glutamate + D-Glucosamine 6-phosphate (R00768, EC 2.6.1.16). Catalysed by glutamine---fructose-6-phosphate transaminase (isomerizing): Tb927.7.5560.
Step 2: D-Glucosamine 6-phosphate => N-Acetyl-D-glucosamine 6-phosphate. Acetyl-CoA + D-Glucosamine 6-phosphate <=> CoA + N-Acetyl-D-glucosamine 6-phosphate (R02058, EC 2.3.1.4). Catalysed by glucosamine-phosphate N-acetyltransferase: Tb11.01.2886.
Step 3: N-Acetyl-D-glucosamine 6-phosphate <=> N-Acetyl-alpha-D-glucosamine 1-phosphate (R08193, EC 5.4.2.3). Catalysed by phosphoacetylglucosamine mutase: Tb927.8.980.
Step 4: N-Acetyl-alpha-D-glucosamine 1-phosphate => UDP-N-acetyl-alpha-D-glucosamine. UTP + N-Acetyl-alpha-D-glucosamine 1-phosphate <=> Diphosphate + UDP-N-acetyl-alpha-D-glucosamine (R00416, EC 2.7.7.23). Catalysed by UDP-N-acetylglucosamine/UDP-N-acetylgalactosamine diphosphorylase: Tb11.02.0120.

[Reaction sequence 2]
Step 1: D-Mannose => D-Mannose 6-phosphate. ATP + D-Mannose <=> ADP + D-Mannose 6-phosphate (R01326, EC 2.7.1.1). Catalysed by hexokinase: Tb10.70.5800, Tb10.70.5820.
Step 2: D-Mannose 6-phosphate <=> D-Mannose 1-phosphate (R01818, EC 5.4.2.8). Catalysed by phosphomannomutase: Tb10.70.0370.
Step 3: D-Mannose 1-phosphate => GDP-mannose. GTP + D-Mannose 1-phosphate <=> Diphosphate + GDP-mannose (R00885, EC 2.7.7.13). Catalysed by mannose-1-phosphate guanylyltransferase: Tb927.8.2050.

[Reaction sequence 3]
Step 1: GDP-mannose => GDP-4-dehydro-6-deoxy-D-mannose. GDP-mannose <=> GDP-4-dehydro-6-deoxy-D-mannose + H2O (R00888, EC 4.2.1.47). Catalysed by GDPmannose 4,6-dehydratase: Tb10.61.0880.
Step 2: GDP-4-dehydro-6-deoxy-D-mannose => GDP-L-fucose. GDP-L-fucose + NADP+ <=> GDP-4-dehydro-6-deoxy-D-mannose + NADPH + H+ (R05692, EC 1.1.1.271). Catalysed by GDP-L-fucose synthase: Tb11.01.5560.

[Reaction sequence 4 (genes listed for only part of it)]
Step 1: alpha-D-Glucose => alpha-D-Glucose 6-phosphate. ATP + alpha-D-Glucose <=> ADP + alpha-D-Glucose 6-phosphate (R01786, EC 2.7.1.1). Catalysed by hexokinase: Tb10.70.5800, Tb10.70.5820.
Step 2: alpha-D-Glucose 6-phosphate => D-Glucose 1-phosphate. Reaction R00959. No gene is listed for this step.
Step 3: D-Glucose 1-phosphate => UDP-glucose. UTP + D-Glucose 1-phosphate <=> Diphosphate + UDP-glucose (R00289, EC 2.7.7.9). Catalysed by UTP--glucose-1-phosphate uridylyltransferase: Tb10.389.0330.

[Further reactions]
* D-Fructose 6-phosphate <=> D-Mannose 6-phosphate. D-Mannose 6-phosphate <=> D-Fructose 6-phosphate (R00772, EC 5.3.1.8). Catalysed by mannose-6-phosphate isomerase: Tb11.01.6410.
* N-Acetyl-alpha-D-galactosamine 1-phosphate => UDP-N-acetyl-D-galactosamine. UTP + N-Acetyl-alpha-D-galactosamine 1-phosphate <=> Diphosphate + UDP-N-acetyl-D-galactosamine (R10183, EC 2.7.7.83). Catalysed by UDP-N-acetylglucosamine/UDP-N-acetylgalactosamine diphosphorylase: Tb11.02.0120.
* UDP-glucose <=> UDP-alpha-D-galactose (R00291, EC 5.1.3.2). Catalysed by UDP-glucose 4-epimerase: Tb11.02.0330.
* alpha-D-Glucose 6-phosphate <=> D-Fructose 6-phosphate (R13199, EC 5.3.1.9). Catalysed by glucose-6-phosphate isomerase: PGI (TB927.1.3830).
* D-Fructose => D-Fructose 6-phosphate. ATP + D-Fructose <=> ADP + D-Fructose 6-phosphate (R00760, EC 2.7.1.1). Catalysed by hexokinase: Tb10.70.5800, Tb10.70.5820.
* D-Glucosamine => D-Glucosamine 6-phosphate. ATP + D-Glucosamine <=> ADP + D-Glucosamine 6-phosphate (R01961, EC 2.7.1.1). Catalysed by hexokinase: Tb10.70.5800, Tb10.70.5820.

The pathway described above: Biosynthesis of nucleotide sugars - Trypanosoma brucei brucei
KEGG pathway tbr01250
Class: Pathway map

[Modules complete in this genome]
* UDP-GlcNAc biosynthesis, eukaryotes, Fru-6P => UDP-GlcNAc (M00892)
* GDP-L-Fuc biosynthesis, GDP-Man => GDP-L-Fuc (M01016)
* GDP-Man biosynthesis, Man => GDP-Man (M01015)
* GDP-Man biosynthesis, Fru-6P => GDP-Man (M01000)
